Renz2020 - GEM of Human alveolar macrophage with SARS-CoV-2 (MSBIDynamics/HMPV-Host-VBOF): Glycosylphosphatidylinositol (GPI)-anchor biosynthesis
Organism: an organism or community that the file does not name
27 reactions.
The model file names no subsystems; reactions are grouped by the subsystem or pathway that their identifiers have in BiGG, VMH, KEGG or MetaCyc, so a group may be only a fragment of its pathway.

1. GlcN-acylPI mannosyltransferase, endoplasmic reticulum (GPIMTer_L)
   0.1 Dolichyl phosphate D-mannose, human liver homolog + Glucosaminyl-acylphosphatidylinositol -> 0.1 Dolichol phosphate, human liver homolog + H+ + Mannosyl-glucosaminyl-acylphosphatidylinositiol (H2)  (endoplasmic_reticulum)

2. H2 phosphoethanolaminyl transferase, endoplasmic reticulum (H2ETer)
   Mannosyl-glucosaminyl-acylphosphatidylinositiol (H2) + Phosphatidylethanolamine (homo sapiens) -> Diacylglycerol (homo sapiens) + Phosphoethanolaminyl-mannosyl-glucosylaminyl-acylphosphatidylinositol (H5)  (endoplasmic_reticulum)

3. H5 mannosyltransferase, endoplasmic reticulum (H5MTer_L)
   0.1 Dolichyl phosphate D-mannose, human liver homolog + Phosphoethanolaminyl-mannosyl-glucosylaminyl-acylphosphatidylinositol (H5) -> 0.1 Dolichol phosphate, human liver homolog + H+ + (mannosyl),(phosphoethanolaminyl)-mannosyl-glucosylaminyl-acylphosphatidylinositol (B)  (endoplasmic_reticulum)

4. B mannosyltransferase, endoplasmic reticulum (BMTer_L)
   0.1 Dolichyl phosphate D-mannose, human liver homolog + (mannosyl),(phosphoethanolaminyl)-mannosyl-glucosylaminyl-acylphosphatidylinositol (B) -> 0.1 Dolichol phosphate, human liver homolog + H+ + (dimannosyl),(phosphoethanolaminyl)-mannosyl-glucosylaminyl-acylphosphatidylinositol (H6)  (endoplasmic_reticulum)

5. H6 mannosyltransferase, endoplasmic reticulum (H6MTer_L)
   0.1 Dolichyl phosphate D-mannose, human liver homolog + (dimannosyl),(phosphoethanolaminyl)-mannosyl-glucosylaminyl-acylphosphatidylinositol (H6) -> 0.1 Dolichol phosphate, human liver homolog + H+ + (trimannosyl),(phosphoethanolaminyl)-mannosyl-glucosaminyl-acylphosphatidylinositol (M4C)  (endoplasmic_reticulum)

6. H6 mannosyltransferase, endoplasmic reticulum (H6MTer_U)
   0.1 Dolichyl phosphate D-mannose, human uterine homolog + (dimannosyl),(phosphoethanolaminyl)-mannosyl-glucosylaminyl-acylphosphatidylinositol (H6) -> 0.1 Dolichol phosphate, human uterine homolog + H+ + (trimannosyl),(phosphoethanolaminyl)-mannosyl-glucosaminyl-acylphosphatidylinositol (M4C)  (endoplasmic_reticulum)

7. B mannosyltransferase, endoplasmic reticulum (BMTer_U)
   0.1 Dolichyl phosphate D-mannose, human uterine homolog + (mannosyl),(phosphoethanolaminyl)-mannosyl-glucosylaminyl-acylphosphatidylinositol (B) -> 0.1 Dolichol phosphate, human uterine homolog + H+ + (dimannosyl),(phosphoethanolaminyl)-mannosyl-glucosylaminyl-acylphosphatidylinositol (H6)  (endoplasmic_reticulum)

8. H5 mannosyltransferase, endoplasmic reticulum (H5MTer_U)
   0.1 Dolichyl phosphate D-mannose, human uterine homolog + Phosphoethanolaminyl-mannosyl-glucosylaminyl-acylphosphatidylinositol (H5) -> 0.1 Dolichol phosphate, human uterine homolog + H+ + (mannosyl),(phosphoethanolaminyl)-mannosyl-glucosylaminyl-acylphosphatidylinositol (B)  (endoplasmic_reticulum)

9. H2 mannosyltransferase, endoplasmic reticulum (H2MTer_L)
   0.1 Dolichyl phosphate D-mannose, human liver homolog + Mannosyl-glucosaminyl-acylphosphatidylinositiol (H2) -> 0.1 Dolichol phosphate, human liver homolog + H+ + Dimannosyl-glucosaminyl-acylphosphatidylinositol (H3)  (endoplasmic_reticulum)

10. H3 phosphoethanolaminyl transferase, endoplasmic reticulum (H3ETer)
   Dimannosyl-glucosaminyl-acylphosphatidylinositol (H3) + Phosphatidylethanolamine (homo sapiens) -> Diacylglycerol (homo sapiens) + (mannosyl),(phosphoethanolaminyl)-mannosyl-glucosylaminyl-acylphosphatidylinositol (B)  (endoplasmic_reticulum)

11. H3 mannosyltransferase, endoplasmic reticulum (H3MTer_L)
   0.1 Dolichyl phosphate D-mannose, human liver homolog + Dimannosyl-glucosaminyl-acylphosphatidylinositol (H3) -> 0.1 Dolichol phosphate, human liver homolog + H+ + Trimannosyl-glucosaminyl-acylphosphatidylinositol (H4)  (endoplasmic_reticulum)

12. H4 phosphoethanolaminyl transferase, endoplasmic reticulum (H4ETer)
   Trimannosyl-glucosaminyl-acylphosphatidylinositol (H4) + Phosphatidylethanolamine (homo sapiens) -> Diacylglycerol (homo sapiens) + (dimannosyl),(phosphoethanolaminyl)-mannosyl-glucosylaminyl-acylphosphatidylinositol (H6)  (endoplasmic_reticulum)

13. H3 mannosyltransferase, endoplasmic reticulum (H3MTer_U)
   0.1 Dolichyl phosphate D-mannose, human uterine homolog + Dimannosyl-glucosaminyl-acylphosphatidylinositol (H3) -> 0.1 Dolichol phosphate, human uterine homolog + H+ + Trimannosyl-glucosaminyl-acylphosphatidylinositol (H4)  (endoplasmic_reticulum)

14. H2 mannosyltransferase, endoplasmic reticulum (H2MTer_U)
   0.1 Dolichyl phosphate D-mannose, human uterine homolog + Mannosyl-glucosaminyl-acylphosphatidylinositiol (H2) -> 0.1 Dolichol phosphate, human uterine homolog + H+ + Dimannosyl-glucosaminyl-acylphosphatidylinositol (H3)  (endoplasmic_reticulum)

15. GlcN-acylPI mannosyltransferase, endoplasmic reticulum (GPIMTer_U)
   0.1 Dolichyl phosphate D-mannose, human uterine homolog + Glucosaminyl-acylphosphatidylinositol -> 0.1 Dolichol phosphate, human uterine homolog + H+ + Mannosyl-glucosaminyl-acylphosphatidylinositiol (H2)  (endoplasmic_reticulum)

16. H7 phosphoethanolaminyl transferase, endoplasmic reticulum (H7ET2er)
   (phosphoethanolaminyl-dimannosyl),(phosphoethanolaminyl)-mannosyl-glucosaminyl-acylphosphatidylinositol (H7) + Phosphatidylethanolamine (homo sapiens) -> Diacylglycerol (homo sapiens) + Glycophosphatidylinositol (GPI) anchor precursor (3-(phosphoethanolaminyl-mannosyl)-glucosaminyl-acylphosphatidylinositol) (H8)  (endoplasmic_reticulum)

17. H8 mannosyltransferase, endoplasmic reticulum (H8MTer_L)
   0.1 Dolichyl phosphate D-mannose, human liver homolog + Glycophosphatidylinositol (GPI) anchor precursor (3-(phosphoethanolaminyl-mannosyl)-glucosaminyl-acylphosphatidylinositol) (H8) -> 0.1 Dolichol phosphate, human liver homolog + H+ + m[em]3gacpail_hs  (endoplasmic_reticulum)

18. M4A transamidase, endoplasmic reticulum (M4ATAer)
   m[em]3gacpail_hs + Glycophosphatidylinositol (GPI)-anchored protein precursor -> Glycophosphatidylinositol (GPI) signal sequence (C-terminal peptide) + m[em]3gacpail_prot_hs  (endoplasmic_reticulum)

19. H8 mannosyltransferase, endoplasmic reticulum (H8MTer_U)
   0.1 Dolichyl phosphate D-mannose, human uterine homolog + Glycophosphatidylinositol (GPI) anchor precursor (3-(phosphoethanolaminyl-mannosyl)-glucosaminyl-acylphosphatidylinositol) (H8) -> 0.1 Dolichol phosphate, human uterine homolog + H+ + m[em]3gacpail_hs  (endoplasmic_reticulum)

20. H8 transamidase, endoplasmic reticulum (H8TAer)
   Glycophosphatidylinositol (GPI) anchor precursor (3-(phosphoethanolaminyl-mannosyl)-glucosaminyl-acylphosphatidylinositol) (H8) + Glycophosphatidylinositol (GPI)-anchored protein precursor -> Glycophosphatidylinositol (GPI)-anchored protein + Glycophosphatidylinositol (GPI) signal sequence (C-terminal peptide)  (endoplasmic_reticulum)

21. H7 mannosyltransferase, endoplasmic reticulum (H7MTer_L)
   0.1 Dolichyl phosphate D-mannose, human liver homolog + (phosphoethanolaminyl-dimannosyl),(phosphoethanolaminyl)-mannosyl-glucosaminyl-acylphosphatidylinositol (H7) -> 0.1 Dolichol phosphate, human liver homolog + H+ + ({[(mannosyl),(phosphoethanolaminyl)]-dimannosyl},{phosphoethanolaminyl})-mannosyl-glucosaminyl-acylphosphatidylinositol (M4B)  (endoplasmic_reticulum)

22. M4B phosphoethanolaminyl transferase, endoplasmic reticulum (M4BET2er)
   ({[(mannosyl),(phosphoethanolaminyl)]-dimannosyl},{phosphoethanolaminyl})-mannosyl-glucosaminyl-acylphosphatidylinositol (M4B) + Phosphatidylethanolamine (homo sapiens) -> Diacylglycerol (homo sapiens) + m[em]3gacpail_hs  (endoplasmic_reticulum)

23. M4B transamidase, endoplasmic reticulum (M4BTAer)
   ({[(mannosyl),(phosphoethanolaminyl)]-dimannosyl},{phosphoethanolaminyl})-mannosyl-glucosaminyl-acylphosphatidylinositol (M4B) + Glycophosphatidylinositol (GPI)-anchored protein precursor -> Glycophosphatidylinositol (GPI) signal sequence (C-terminal peptide) + ({[(mannosyl),(phosphoethanolaminyl)]-dimannosyl},{phosphoethanolaminyl})-mannosyl-glucosaminyl-acylphosphatidylinositol-Protein (M4B)  (endoplasmic_reticulum)

24. H7 mannosyltransferase, endoplasmic reticulum (H7MTer_U)
   0.1 Dolichyl phosphate D-mannose, human uterine homolog + (phosphoethanolaminyl-dimannosyl),(phosphoethanolaminyl)-mannosyl-glucosaminyl-acylphosphatidylinositol (H7) -> 0.1 Dolichol phosphate, human uterine homolog + H+ + ({[(mannosyl),(phosphoethanolaminyl)]-dimannosyl},{phosphoethanolaminyl})-mannosyl-glucosaminyl-acylphosphatidylinositol (M4B)  (endoplasmic_reticulum)

25. Phosphatidylinositol N-acetylglucosaminyltransferase (PIACGT)
   Phosphatidylinositol (homo sapiens) + UDP-N-acetyl-D-glucosamine -> N-Acetyl-D-glucosaminylphosphatidylinositol + H+ + UDP  (cytoplasm)

26. N-acetylglucosaminylphosphatidylinositol deacetylase (ACGPID), EC 3.5.1.89
   N-Acetyl-D-glucosaminylphosphatidylinositol + H2O -> Acetate + D-glucosaminylphosphatidylinositol  (cytoplasm)

27. Glucosaminylphosphatidyl inositol acetyltransferase (GPIAT)
   D-glucosaminylphosphatidylinositol + Palmitoyl-CoA (n-C16:0CoA) -> CoA + Glucosaminyl-acylphosphatidylinositol  (cytoplasm)